One subsystem of AGORA2 Enterococcus faecium VAN 476, a genome-scale metabolic model of Enterococcus faecium VAN 476, version 2.01: 4 reactions and 1 gene.

- glycochenodeoxycholate + H2O -> chenodeoxycholate + Glycine + H+ in the extracellular space. Glycochenodeoxycholate hydrolysis by bile salt hydrolase (EC 3.5.1.24), encoded by 1169278.3.1137.peg.
- glycocholate + H2O -> Cholate + Glycine + H+ in the extracellular space. Glycocholate hydrolysis by bile salt hydrolase (EC 3.5.1.24), encoded by 1169278.3.1137.peg.
- H2O + taurochenodeoxycholate -> chenodeoxycholate + H+ + Taurine in the extracellular space. Taurochenodeoxycholate hydrolysis by bile salt hydrolase (EC 3.5.1.24, EC 3.5.1.74), encoded by 1169278.3.1137.peg.
- H2O + taurocholate -> Cholate + H+ + Taurine in the extracellular space. Taurocholate hydrolysis by bile salt hydrolase (EC 3.5.1.24), encoded by 1169278.3.1137.peg.

Subsystem: Bile acid metabolism